One subsystem of Results_151006_Aerobic_0.25_iMM904_NADcorrected_1127_FTHFLm_g_m_n_c (tlawrence3/Tasmanian-Devil), a genome-scale metabolic model of Saccharomyces cerevisiae S288C: 9 reactions and 9 genes.
The model file names no subsystems; reactions are grouped by the subsystem or pathway that their identifiers have in BiGG, VMH, KEGG or MetaCyc, so a group may be only a fragment of its pathway.

- 3 Hexaprenyl 4 5 dihydroxybenzoate + S Adenosyl L methionine → 3 Hexaprenyl 4 hydroxy 5 methoxybenzoate + S Adenosyl L homocysteine in the mitochondrion. S adenosyl L methionine3 hexaprenyl 4 5 dihydroxylate O methyltransferase  mitochondrial (EC 2.1.1.114), encoded by COQ3 [YOL096C] and COQ4 [YDR204W] and COQ5 [YML110C] and COQ6 [YGR255C] and CAT5 [YOR125C] and COQ8 [YGL119W] and COQ9 [YLR201C].
- 3 Hexaprenyl 4 hydroxy 5 methoxybenzoate → 2 Hexaprenyl 6 methoxyphenol + CO2 in the mitochondrion. 3 Hexaprenyl 4 hydroxy 5 methoxybenzoate decarboxylase  mitochondrial (EC 4.1.1), no gene assigned.
- 2 Hexaprenyl 6 methoxyphenol → 2 Hexaprenyl 6 methoxy 1 4 benzoquinone in the mitochondrion. 2 Hexaprenyl 6 methoxyphenol monooxygenase  mitochondrial, encoded by COQ3 [YOL096C] and COQ4 [YDR204W] and COQ5 [YML110C] and COQ6 [YGR255C] and CAT5 [YOR125C] and COQ8 [YGL119W] and COQ9 [YLR201C].
- 2 Hexaprenyl 6 methoxy 1 4 benzoquinone + S Adenosyl L methionine → 2 hexaprenyl 3 methyl 6 methoxy 1 4 benzoquinone + S Adenosyl L homocysteine in the mitochondrion. 2 hexaprenyl 6 methoxy 1 4 benzoquinone methyltransferase  mitochondrial, encoded by COQ3 [YOL096C] and COQ4 [YDR204W] and COQ5 [YML110C] and COQ6 [YGR255C] and CAT5 [YOR125C] and COQ8 [YGL119W] and COQ9 [YLR201C].
- 2 hexaprenyl 3 methyl 6 methoxy 1 4 benzoquinone → 2 hexaprenyl 3 methyl 5 hydroxy 6 methoxy 1 4 benzoquinone in the mitochondrion. 2 hexaprenyl 3 methyl 6 methoxy 1 4 benzoquinone monooxygenase  mitochondrial, encoded by COQ3 [YOL096C] and COQ4 [YDR204W] and COQ5 [YML110C] and COQ6 [YGR255C] and CAT5 [YOR125C] and COQ8 [YGL119W] and COQ9 [YLR201C].
- 2 hexaprenyl 3 methyl 5 hydroxy 6 methoxy 1 4 benzoquinone + S Adenosyl L methionine → S Adenosyl L homocysteine + Ubiquinone_6 in the mitochondrion. 2 hexaprenyl 3 methyl 5 hydroxy 6 methoxy 1 4 benzoquinone methyltransferase  mitochondrial, encoded by COQ3 [YOL096C] and COQ4 [YDR204W] and COQ5 [YML110C] and COQ6 [YGR255C] and CAT5 [YOR125C] and COQ8 [YGL119W] and COQ9 [YLR201C].
- 3 Hexaprenyl 4 hydroxybenzoate → 3 Hexaprenyl 4 5 dihydroxybenzoate in the cytosol. 3 Hexaprenyl 4 5 dihydroxybenzoate hydroxylase  mitochondrial, no gene assigned.
- Isopentenyl_diphosphate + all trans Pentaprenyl diphosphate → all trans Hexaprenyl diphosphate in the mitochondrion. Trans pentaprenyltranstransferase  mitochondrial (EC 2.5.1.-), encoded by COQ1 [YBR003W].
- 4_Hydroxybenzoate + all trans Hexaprenyl diphosphate → 3 Hexaprenyl 4 hydroxybenzoate in the mitochondrion. Hydroxybenzoate octaprenyltransferase  mitochondrial (EC 2.5.1.39), encoded by COQ2 [YNR041C].

Genes: COQ3, COQ4, COQ5, COQ6, CAT5, COQ8, COQ9, COQ2, COQ1

Subsystem: Quinone Biosynthesis